One subsystem of KBase model GCF_000828835.1, a genome-scale metabolic model of Thioploca ingrica: 13 reactions and 12 genes.
The model file names no subsystems; reactions are grouped by the subsystem or pathway that their identifiers have in BiGG, VMH, KEGG or MetaCyc, so a group may be only a fragment of its pathway.

- Acetyl-CoA + L-Serine → CoA + O-Acetyl-L-serine in the cytosol. acetyl-CoA:L-serine O-acetyltransferase (EC 2.3.1.30), encoded by THII_RS12585.
- H2S + O-Acetyl-L-serine → Acetate + L-Cysteine in the cytosol. O3-acetyl-L-serine:hydrogen-sulfide 2-amino-2-carboxyethyltransferase (EC 2.5.1.47, 2.5.1.65), encoded by THII_RS05940.
- methylthioribose-1-phosphate ⇌ methylthioribulose-1-phosphate in the cytosol. 5-Methylthio-5-deoxy-D-ribose-1-phosphate ketol-isomerase (EC 5.3.1.23), encoded by THII_RS06460.
- H2S + O-Succinyl-L-homoserine → Succinate + Homocysteine in the cytosol. O4-succinyl-L-homoserine:hydrogen sulfide S-(3-amino-3-carboxypropyl)transferase (EC 2.5.1.-, 2.5.1.48), encoded by THII_RS06360 and THII_RS07335.
- Homocysteine + 5-Methyltetrahydrofolate ⇌ L-Methionine + Tetrahydrofolate in the cytosol. 5-Methyltetrahydrofolate:L-homocysteine S-methyltransferase (EC 2.1.1.13), encoded by THII_RS16590.
- H2O + L-Methionine + trdox ⇌ L-Methionine S-oxide + trdrd in the cytosol. L-methionine:oxidized-thioredoxin S-oxidoreductase (EC 1.8.4.13, 1.8.4.14), encoded by THII_RS02900.
- H2S2O3 + O-Acetyl-L-homoserine + trdrd → Acetate + H+ + Sulfite + Homocysteine + trdox in the cytosol. O-acetyl-L-homoserine acetate-lyase (L-homocysteine forming), encoded by THII_RS06360 and THII_RS07335.
- H2O + S-Adenosyl-homocysteine ⇌ Homocysteine + Adenosine in the cytosol. S-Adenosyl-L-homocysteine hydrolase (EC 3.3.1.1), encoded by THII_RS14405.
- S-Adenosyl-homocysteine + L-Methionine + H+ → S-Adenosyl-L-methionine + Homocysteine in the cytosol. S-Adenosyl-L-methionine:L-homocysteine S-methyltransferase (EC 2.1.1.10), no gene assigned.
- S-Adenosyl-L-methionine + H+ → CO2 + S-Adenosylmethioninamine in the cytosol. S-adenosyl-L-methionine carboxy-lyase [(5-deoxy-5-adenosyl)(3-aminopropyl)methylsulfonium-forming] (EC 4.1.1.50), encoded by THII_RS19345.
- Putrescine + S-Adenosylmethioninamine → H+ + 5-Methylthioadenosine + Spermidine in the cytosol. S-Adenosylmethioninamine:putrescine 3-aminopropyltransferase (EC 2.5.1.16), encoded by THII_RS15120 and THII_RS18665.
- Acetyl-CoA + L-Homoserine → CoA + O-Acetyl-L-homoserine in the cytosol. Acetyl-CoA:L-homoserine O-acetyltransferase (EC 2.3.1.31), encoded by THII_RS16310.
- H2S + O-Acetyl-L-homoserine → Acetate + Homocysteine in the cytosol. O-acetyl-L-homoserine:hydrogen sulfide S-(3-amino-3-carboxypropyl)transferase (EC 2.5.1.49, 4.2.99.10), encoded by THII_RS06360 and THII_RS07335.

Subsystem: Cysteine and methionine metabolism